A KEGG organism pathway
Organism: Candidatus Nitrososphaera gargensis (Prokaryotes > Archaea > Nitrososphaerota > Nitrososphaera) (part 1 of 2)
Projected from a reference pathway through KEGG orthologs, so not all of it need apply to this organism.

Reaction sequence 1:
Step 1: Pyruvate <=> (S)-2-Acetolactate. (S)-2-Acetolactate + CO2 <=> 2 Pyruvate (R00226, EC 2.2.1.6). Catalysed by acetolactate synthase I/II/III large subunit: ilvB (Ngar_c22400); acetolactate synthase I/III small subunit: ilvH (Ngar_c22410).
Step 2: (S)-2-Acetolactate <=> 3-Hydroxy-3-methyl-2-oxobutanoic acid (R05071, EC 1.1.1.86). Catalysed by ketol-acid reductoisomerase: ilvC (Ngar_c24950).
Step 3: 3-Hydroxy-3-methyl-2-oxobutanoic acid <=> (R)-2,3-Dihydroxy-3-methylbutanoate. (R)-2,3-Dihydroxy-3-methylbutanoate + NADP+ <=> 3-Hydroxy-3-methyl-2-oxobutanoic acid + NADPH + H+ (R04440, EC 1.1.1.86). Catalysed by ketol-acid reductoisomerase: ilvC.
* Alternative to steps 2-3: (S)-2-Acetolactate => (R)-2,3-Dihydroxy-3-methylbutanoate. (R)-2,3-Dihydroxy-3-methylbutanoate + NADP+ <=> (S)-2-Acetolactate + NADPH + H+ (R04439, EC 1.1.1.86). Catalysed by ketol-acid reductoisomerase: ilvC.
Step 4: (R)-2,3-Dihydroxy-3-methylbutanoate <=> 3-Methyl-2-oxobutanoic acid. (R)-2,3-Dihydroxy-3-methylbutanoate <=> 3-Methyl-2-oxobutanoic acid + H2O (R04441, EC 4.2.1.9). Catalysed by dihydroxy-acid dehydratase: ilvD (Ngar_c17640).
Step 5: 3-Methyl-2-oxobutanoic acid <=> L-Valine. L-Valine + 2-Oxoglutarate <=> 3-Methyl-2-oxobutanoic acid + L-Glutamate (R01214, EC 2.6.1.42). Catalysed by branched-chain amino acid aminotransferase: ilvE1 (Ngar_c21070), ilvE2 (Ngar_c33860).
Step 6: New starting compound: 2-Oxobutanoate <=> (S)-2-Aceto-2-hydroxybutanoate. Pyruvate + 2-Oxobutanoate <=> (S)-2-Aceto-2-hydroxybutanoate + CO2 (R08648, EC 2.2.1.6). Catalysed by acetolactate synthase I/II/III large subunit: ilvB; acetolactate synthase I/III small subunit: ilvH.
Step 7: (S)-2-Aceto-2-hydroxybutanoate <=> (R)-3-Hydroxy-3-methyl-2-oxopentanoate (R05069, EC 1.1.1.86). Catalysed by ketol-acid reductoisomerase: ilvC.
Step 8: (R)-3-Hydroxy-3-methyl-2-oxopentanoate <=> (R)-2,3-Dihydroxy-3-methylpentanoate. (R)-2,3-Dihydroxy-3-methylpentanoate + NADP+ <=> (R)-3-Hydroxy-3-methyl-2-oxopentanoate + NADPH + H+ (R05068, EC 1.1.1.86). Catalysed by ketol-acid reductoisomerase: ilvC.
Step 9: (R)-2,3-Dihydroxy-3-methylpentanoate <=> (S)-3-Methyl-2-oxopentanoic acid. (R)-2,3-Dihydroxy-3-methylpentanoate <=> (S)-3-Methyl-2-oxopentanoic acid + H2O (R05070, EC 4.2.1.9). Catalysed by dihydroxy-acid dehydratase: ilvD.
Step 10: (S)-3-Methyl-2-oxopentanoic acid <=> L-Isoleucine. L-Isoleucine + 2-Oxoglutarate <=> (S)-3-Methyl-2-oxopentanoic acid + L-Glutamate (R02199, EC 2.6.1.42). Catalysed by branched-chain amino acid aminotransferase: ilvE1, ilvE2.

Reaction sequence 2 (genes listed for only part of it):
Step 1: Acetyl-CoA <=> Acetoacetyl-CoA. 2 Acetyl-CoA <=> CoA + Acetoacetyl-CoA (R00238, EC 2.3.1.9). Catalysed by acetyl-CoA C-acetyltransferase: Ngar_c00180, Ngar_c17490.
Step 2: Acetoacetyl-CoA + Acetyl-CoA <=> (S)-3-Hydroxy-3-methylglutaryl-CoA. (S)-3-Hydroxy-3-methylglutaryl-CoA + CoA <=> Acetyl-CoA + H2O + Acetoacetyl-CoA (R01978, EC 2.3.3.10). Catalysed by hydroxymethylglutaryl-CoA synthase: hcs (Ngar_c24080).
Step 3: (S)-3-Hydroxy-3-methylglutaryl-CoA <=> (R)-Mevalonate. (R)-Mevalonate + CoA + 2 NAD+ <=> (S)-3-Hydroxy-3-methylglutaryl-CoA + 2 NADH + 2 H+ (R02081, EC 1.1.1.88). Catalysed by hydroxymethylglutaryl-CoA reductase: mvaA (Ngar_c30640).
Step 4: (R)-Mevalonate <=> (R)-5-Phosphomevalonate. ATP + (R)-Mevalonate <=> ADP + (R)-5-Phosphomevalonate (R02245, EC 2.7.1.36). Catalysed by mevalonate kinase: mvk (Ngar_c11110).
Step 5: (R)-5-Phosphomevalonate <=> trans-Anhydromevalonate 5-phosphate. (R)-5-Phosphomevalonate <=> trans-Anhydromevalonate 5-phosphate + H2O (R12894, EC 4.2.1.182). Catalysed by phosphomecalonate degydratase small subunit: Ngar_c08150; phosphomecalonate degydratase large subunit: Ngar_c08140.
Step 6: trans-Anhydromevalonate 5-phosphate <=> Isopentenyl phosphate. trans-Anhydromevalonate 5-phosphate <=> Isopentenyl phosphate + CO2 (R12895, EC 4.1.1.126). Catalysed by flavin prenyltransferase: Ngar_c34480; anhydromevalonate phosphate decarboxylase: Ngar_c07630.
Step 7: From the product of step 3: (R)-Mevalonate <=> (R)-Mevalonate 3-phosphate. Reaction R10779. No gene is listed for this step.
Step 8: (R)-Mevalonate 3-phosphate <=> (R)-Mevalonate 3,5-bisphosphate. Reaction R10780. No gene is listed for this step.
Step 9: (R)-Mevalonate 3,5-bisphosphate <=> Isopentenyl phosphate. Reaction R10781. No gene is listed for this step.
Step 10: Isopentenyl phosphate <=> Isopentenyl diphosphate. ATP + Isopentenyl phosphate <=> ADP + Isopentenyl diphosphate (R10093, EC 2.7.4.26). Catalysed by isopentenyl phosphate kinase: Ngar_c21610.
Step 11: Isopentenyl diphosphate <=> Dimethylallyl diphosphate (R01123, EC 5.3.3.2). Catalysed by isopentenyl-diphosphate Delta-isomerase: fni (Ngar_c21600).

Reaction sequence 3:
Step 1: L-Aspartate <=> 4-Phospho-L-aspartate. ATP + L-Aspartate <=> ADP + 4-Phospho-L-aspartate (R00480, EC 2.7.2.4). Catalysed by aspartate kinase: thrA (Ngar_c25250), Ngar_c33870.
Step 2: 4-Phospho-L-aspartate <=> L-Aspartate 4-semialdehyde. L-Aspartate 4-semialdehyde + Orthophosphate + NADP+ <=> 4-Phospho-L-aspartate + NADPH + H+ (R02291, EC 1.2.1.11). Catalysed by aspartate-semialdehyde dehydrogenase: asd (Ngar_c01110).
Step 3: L-Aspartate 4-semialdehyde <=> L-Homoserine. L-Homoserine + NAD+ <=> L-Aspartate 4-semialdehyde + NADH + H+ (R01773, EC 1.1.1.3). Catalysed by homoserine dehydrogenase: hom (Ngar_c16950). Alternatively: L-Homoserine + NADP+ <=> L-Aspartate 4-semialdehyde + NADPH + H+ (R01775, EC 1.1.1.3). Catalysed by homoserine dehydrogenase: hom.
Step 4: L-Homoserine <=> O-Phospho-L-homoserine. ATP + L-Homoserine <=> ADP + O-Phospho-L-homoserine (R01771, EC 2.7.1.39). Catalysed by homoserine kinase: thrB (Ngar_c21970).
Step 5: O-Phospho-L-homoserine <=> L-Threonine. O-Phospho-L-homoserine + H2O <=> L-Threonine + Orthophosphate (R01466, EC 4.2.3.1). Catalysed by threonine synthase: thrC1 (Ngar_c17620), thrC2 (Ngar_c35950).

Reaction sequence 4:
Step 1: 3-Methyl-2-oxobutanoic acid + Acetyl-CoA <=> alpha-Isopropylmalate. alpha-Isopropylmalate + CoA <=> Acetyl-CoA + 3-Methyl-2-oxobutanoic acid + H2O (R01213, EC 2.3.3.13). Catalysed by 2-isopropylmalate synthase: leuA (Ngar_c22420).
Step 2: alpha-Isopropylmalate <=> (2R,3S)-3-Isopropylmalate. alpha-Isopropylmalate <=> 2-Isopropylmaleate + H2O (R03968, EC 4.2.1.33). Catalysed by 3-isopropylmalate/(R)-2-methylmalate dehydratase large subunit: leuC1 (Ngar_c14750), leuC2 (Ngar_c24550); 3-isopropylmalate/(R)-2-methylmalate dehydratase small subunit: leuD1 (Ngar_c14760), leuD2 (Ngar_c24540). Then: (2R,3S)-3-Isopropylmalate <=> 2-Isopropylmaleate + H2O (R04001, EC 4.2.1.33). Catalysed by 3-isopropylmalate/(R)-2-methylmalate dehydratase large subunit: leuC1, leuC2; 3-isopropylmalate/(R)-2-methylmalate dehydratase small subunit: leuD1, leuD2.
Step 3: (2R,3S)-3-Isopropylmalate => 4-Methyl-2-oxopentanoate. (2R,3S)-3-Isopropylmalate + NAD+ <=> (2S)-2-Isopropyl-3-oxosuccinate + NADH + H+ (R04426, EC 1.1.1.85). Catalysed by 3-isopropylmalate dehydrogenase: leuB (Ngar_c22430). Then: 4-Methyl-2-oxopentanoate + CO2 <=> (2S)-2-Isopropyl-3-oxosuccinate (R01652). Non-enzymatic.

Reaction sequence 5:
Step 1: Dimethylallyl diphosphate + Isopentenyl diphosphate <=> Geranyl diphosphate. Dimethylallyl diphosphate + Isopentenyl diphosphate <=> Diphosphate + Geranyl diphosphate (R01658, EC 2.5.1.1). Catalysed by geranylgeranyl diphosphate synthase, type I: gds2 (Ngar_c21590).
Step 2: Geranyl diphosphate + Isopentenyl diphosphate <=> trans,trans-Farnesyl diphosphate. Geranyl diphosphate + Isopentenyl diphosphate <=> Diphosphate + trans,trans-Farnesyl diphosphate (R02003, EC 2.5.1.10). Catalysed by geranylgeranyl diphosphate synthase, type I: gds2.
Step 3: trans,trans-Farnesyl diphosphate + Isopentenyl diphosphate <=> Geranylgeranyl diphosphate. trans,trans-Farnesyl diphosphate + Isopentenyl diphosphate <=> Diphosphate + Geranylgeranyl diphosphate (R02061, EC 2.5.1.29). Catalysed by geranylgeranyl diphosphate synthase, type I: gds2.

Reaction sequence 6 (genes listed for only part of it):
Step 1: 5-Phospho-alpha-D-ribose 1-diphosphate <=> 1-(5-Phospho-D-ribosyl)-ATP. 1-(5-Phospho-D-ribosyl)-ATP + Diphosphate <=> ATP + 5-Phospho-alpha-D-ribose 1-diphosphate (R01071, EC 2.4.2.17). Catalysed by ATP phosphoribosyltransferase: hisG (Ngar_c30650).
Step 2: 1-(5-Phospho-D-ribosyl)-ATP <=> Phosphoribosyl-AMP. Reaction R04035. No gene is listed for this step.
Step 3: Phosphoribosyl-AMP <=> 5-(5-Phospho-D-ribosylaminoformimino)-1-(5-phosphoribosyl)-imidazole-4-carboxamide. Phosphoribosyl-AMP + H2O <=> 5-(5-Phospho-D-ribosylaminoformimino)-1-(5-phosphoribosyl)-imidazole-4-carboxamide (R04037, EC 3.5.4.19). Catalysed by phosphoribosyl-AMP cyclohydrolase: hisI (Ngar_c35940).
Step 4: 5-(5-Phospho-D-ribosylaminoformimino)-1-(5-phosphoribosyl)-imidazole-4-carboxamide <=> N-(5'-Phospho-D-1'-ribulosylformimino)-5-amino-1-(5''-phospho-D-ribosyl)-4-imidazolecarboxamide (R04640, EC 5.3.1.16). Catalysed by phosphoribosylformimino-5-aminoimidazole carboxamide ribotide isomerase: hisA (Ngar_c30720).
Step 5: N-(5'-Phospho-D-1'-ribulosylformimino)-5-amino-1-(5''-phospho-D-ribosyl)-4-imidazolecarboxamide <=> D-erythro-1-(Imidazol-4-yl)glycerol 3-phosphate. N-(5'-Phospho-D-1'-ribulosylformimino)-5-amino-1-(5''-phospho-D-ribosyl)-4-imidazolecarboxamide + L-Glutamine <=> D-erythro-1-(Imidazol-4-yl)glycerol 3-phosphate + 1-(5'-Phosphoribosyl)-5-amino-4-imidazolecarboxamide + L-Glutamate (R04558, EC 4.3.2.10). Catalysed by imidazole glycerol-phosphate synthase subunit HisF: hisF (Ngar_c30730); imidazole glycerol-phosphate synthase subunit HisH: hisH (Ngar_c30710).
Step 6: D-erythro-1-(Imidazol-4-yl)glycerol 3-phosphate <=> 3-(Imidazol-4-yl)-2-oxopropyl phosphate. D-erythro-1-(Imidazol-4-yl)glycerol 3-phosphate <=> 3-(Imidazol-4-yl)-2-oxopropyl phosphate + H2O (R03457, EC 4.2.1.19). Catalysed by imidazoleglycerol-phosphate dehydratase: hisB (Ngar_c30700).
Step 7: 3-(Imidazol-4-yl)-2-oxopropyl phosphate <=> L-Histidinol phosphate. L-Histidinol phosphate + 2-Oxoglutarate <=> 3-(Imidazol-4-yl)-2-oxopropyl phosphate + L-Glutamate (R03243, EC 2.6.1.9). Catalysed by histidinol-phosphate aminotransferase: hisC (Ngar_c30670).
Step 8: L-Histidinol phosphate <=> L-Histidinol. Reaction R03013. No gene is listed for this step.
Step 9: L-Histidinol <=> L-Histidinal. L-Histidinol + NAD+ <=> L-Histidinal + NADH + H+ (R03012, EC 1.1.1.23). Catalysed by histidinol dehydrogenase: hisD (Ngar_c30660).
Step 10: L-Histidinal <=> L-Histidine. L-Histidinal + H2O + NAD+ <=> L-Histidine + NADH + H+ (R01163, EC 1.1.1.23). Catalysed by histidinol dehydrogenase: hisD.

Reaction sequence 7 (genes listed for only part of it):
Step 1: L-Glutamyl-tRNA(Glu) <=> (S)-4-Amino-5-oxopentanoate. L-Glutamyl-tRNA(Glu) + NADPH + H+ <=> (S)-4-Amino-5-oxopentanoate + tRNA(Glu) + NADP+ (R04109, EC 1.2.1.70). Catalysed by glutamyl-tRNA reductase: hemA (Ngar_c23070).
Step 2: (S)-4-Amino-5-oxopentanoate <=> 5-Aminolevulinate. 5-Aminolevulinate <=> (S)-4-Amino-5-oxopentanoate (R02272, EC 5.4.3.8). Catalysed by glutamate-1-semialdehyde 2,1-aminomutase: hemL1 (Ngar_c12850), hemL2 (Ngar_c26130), hemL3 (Ngar_c33530).
Step 3: 5-Aminolevulinate <=> Porphobilinogen. 2 5-Aminolevulinate <=> Porphobilinogen + 2 H2O (R00036, EC 4.2.1.24). Catalysed by porphobilinogen synthase: hemB1 (Ngar_c23060), hemB2 (Ngar_c26840).
Step 4: Porphobilinogen <=> Hydroxymethylbilane. 4 Porphobilinogen + H2O <=> Hydroxymethylbilane + 4 Ammonia (R00084, EC 2.5.1.61). Catalysed by hydroxymethylbilane synthase: hemC (Ngar_c26120).
Step 5: Hydroxymethylbilane <=> Uroporphyrinogen III. Hydroxymethylbilane <=> Uroporphyrinogen III + H2O (R03165, EC 4.2.1.75). Catalysed by uroporphyrinogen-III synthase: hemD (Ngar_c26100).
Step 6: Uroporphyrinogen III <=> Precorrin 2. 2 S-Adenosyl-L-methionine + Uroporphyrinogen III <=> 2 S-Adenosyl-L-homocysteine + Precorrin 2 (R03194, EC 2.1.1.107). Catalysed by uroporphyrin-III C-methyltransferase: cysG (Ngar_c26110).
Step 7: Precorrin 2 <=> Sirohydrochlorin. Precorrin 2 + NAD+ <=> Sirohydrochlorin + NADH + H+ (R03947, EC 1.3.1.76). Catalysed by precorrin-2 dehydrogenase: Ngar_c23080.
Step 8: Sirohydrochlorin <=> Siroheme. Reaction R02864. No gene is listed for this step.

Reaction sequence 8 (genes listed for only part of it):
Step 1: Phosphoenolpyruvate + D-Erythrose 4-phosphate <=> 2-Dehydro-3-deoxy-D-arabino-heptonate 7-phosphate. Reaction R01826. No gene is listed for this step.
Step 2: 2-Dehydro-3-deoxy-D-arabino-heptonate 7-phosphate <=> 3-Dehydroquinate. Reaction R03083. No gene is listed for this step.
Step 3: 3-Dehydroquinate <=> 3-Dehydroshikimate. 3-Dehydroquinate <=> 3-Dehydroshikimate + H2O (R03084, EC 4.2.1.10). Catalysed by 3-dehydroquinate dehydratase I: aroD (Ngar_c16280).
Step 4: 3-Dehydroshikimate <=> Shikimate. Shikimate + NADP+ <=> 3-Dehydroshikimate + NADPH + H+ (R02413, EC 1.1.1.25). Catalysed by shikimate dehydrogenase: aroE (Ngar_c16290).
Step 5: Shikimate <=> Shikimate 3-phosphate. ATP + Shikimate <=> ADP + Shikimate 3-phosphate (R02412, EC 2.7.1.71). Catalysed by shikimate kinase: aroK (Ngar_c16300).
Step 6: Shikimate 3-phosphate <=> 5-O-(1-Carboxyvinyl)-3-phosphoshikimate. Phosphoenolpyruvate + Shikimate 3-phosphate <=> Orthophosphate + 5-O-(1-Carboxyvinyl)-3-phosphoshikimate (R03460, EC 2.5.1.19). Catalysed by 3-phosphoshikimate 1-carboxyvinyltransferase: aroA (Ngar_c16310).
Step 7: 5-O-(1-Carboxyvinyl)-3-phosphoshikimate <=> Chorismate. 5-O-(1-Carboxyvinyl)-3-phosphoshikimate <=> Chorismate + Orthophosphate (R01714, EC 4.2.3.5). Catalysed by chorismate synthase: aroC (Ngar_c16320).

Reaction sequence 9 (genes listed for only part of it):
Step 1: Chorismate <=> Anthranilate. Chorismate + Ammonia <=> Anthranilate + Pyruvate + H2O (R00985, EC 4.1.3.27). Catalysed by anthranilate synthase component I: trpE (Ngar_c17630); anthranilate synthase component II: trpG (Ngar_c16710). Alternatively: Chorismate + L-Glutamine <=> Anthranilate + Pyruvate + L-Glutamate (R00986, EC 4.1.3.27). Catalysed by anthranilate synthase component I: trpE; anthranilate synthase component II: trpG.
Step 2: Anthranilate <=> N-(5-Phospho-D-ribosyl)anthranilate. N-(5-Phospho-D-ribosyl)anthranilate + Diphosphate <=> Anthranilate + 5-Phospho-alpha-D-ribose 1-diphosphate (R01073, EC 2.4.2.18). Catalysed by anthranilate phosphoribosyltransferase: trpD (Ngar_c16700).
Step 3: N-(5-Phospho-D-ribosyl)anthranilate <=> 1-(2-Carboxyphenylamino)-1-deoxy-D-ribulose 5-phosphate. Reaction R03509. No gene is listed for this step.
Step 4: 1-(2-Carboxyphenylamino)-1-deoxy-D-ribulose 5-phosphate <=> Indoleglycerol phosphate. 1-(2-Carboxyphenylamino)-1-deoxy-D-ribulose 5-phosphate <=> Indoleglycerol phosphate + CO2 + H2O (R03508, EC 4.1.1.48). Catalysed by indole-3-glycerol phosphate synthase: trpC (Ngar_c16620).
Step 5: Indoleglycerol phosphate <=> L-Tryptophan. L-Serine + Indoleglycerol phosphate <=> L-Tryptophan + D-Glyceraldehyde 3-phosphate + H2O (R02722, EC 4.2.1.20). Catalysed by tryptophan synthase alpha chain: trpA (Ngar_c16640); tryptophan synthase beta chain: trpB (Ngar_c16630).

Reaction sequence 10 (genes listed for only part of it):
Step 1: Ammonia <=> L-Glutamine. ATP + L-Glutamate + Ammonia <=> ADP + Orthophosphate + L-Glutamine (R00253, EC 6.3.1.2). Catalysed by glutamine synthetase: glnA1 (Ngar_c13430), glnA2 (Ngar_c35220).
Step 2: L-Glutamine <=> Carbamoyl phosphate. 2 ATP + L-Glutamine + HCO3- + H2O <=> 2 ADP + Orthophosphate + L-Glutamate + Carbamoyl phosphate (R00575, EC 6.3.5.5). Catalysed by carbamoyl-phosphate synthase large subunit: Ngar_c14900, Ngar_c14960, carB (Ngar_c22480), Ngar_c23250; carbamoyl-phosphate synthase small subunit: carA (Ngar_c22470).
Step 3: Carbamoyl phosphate <=> L-Citrulline. Carbamoyl phosphate + L-Ornithine <=> Orthophosphate + L-Citrulline (R01398, EC 2.1.3.3). Catalysed by ornithine carbamoyltransferase: argF (Ngar_c24350).
Step 4: L-Citrulline <=> N-(L-Arginino)succinate. ATP + L-Citrulline + L-Aspartate <=> AMP + Diphosphate + N-(L-Arginino)succinate (R01954, EC 6.3.4.5). Catalysed by argininosuccinate synthase: argG (Ngar_c29990).
Step 5: N-(L-Arginino)succinate <=> L-Arginine. N-(L-Arginino)succinate <=> Fumarate + L-Arginine (R01086, EC 4.3.2.1). Catalysed by argininosuccinate lyase: argH (Ngar_c14590).
Step 6: L-Arginine <=> CO2 + Ammonia. Reaction R13308. No gene is listed for this step.

Reaction sequence 11 (genes listed for only part of it):
Step 1: Acetyl-CoA + Oxaloacetate <=> Citrate. Citrate + CoA <=> Acetyl-CoA + H2O + Oxaloacetate (R00351, EC 2.3.3.5). Catalysed by 2-methylcitrate synthase: gltA (Ngar_c03720).
Step 2: Citrate <=> cis-Aconitate. Citrate <=> cis-Aconitate + H2O (R01325, EC 4.2.1.3). Catalysed by aconitate hydratase: aco (Ngar_c28500).
Step 3: cis-Aconitate <=> Isocitrate. Isocitrate <=> cis-Aconitate + H2O (R01900, EC 4.2.1.3). Catalysed by aconitate hydratase: aco.
Step 4: Isocitrate <=> Glyoxylate. Reaction R00479. No gene is listed for this step.
Step 5: Acetyl-CoA + Glyoxylate => (S)-Malate. Reaction R00472 or R00473 then R10612. No gene is listed for this step.
Step 6: (S)-Malate <=> Oxaloacetate. (S)-Malate + NAD+ <=> Oxaloacetate + NADH + H+ (R00342, EC 1.1.1.37). Catalysed by malate dehydrogenase: mdh (Ngar_c01960).

Further reactions:
* L-Glutamate <=> L-Glutamyl-tRNA(Glu). tRNA(Glu) + L-Glutamate + ATP <=> L-Glutamyl-tRNA(Glu) + Diphosphate + AMP (R05578, EC 6.1.1.17). Catalysed by glutamyl-tRNA synthetase: gltX (Ngar_c21580).
* 2-Phosphoglycolate <=> Glycolate. 2-Phosphoglycolate + H2O <=> Glycolate + Orthophosphate (R01334, EC 3.1.3.18). Catalysed by phosphoglycolate phosphatase: Ngar_c05550.
* Glycine <=> L-Serine. 5,10-Methylenetetrahydrofolate + Glycine + H2O <=> Tetrahydrofolate + L-Serine (R00945, EC 2.1.2.1). Catalysed by glycine hydroxymethyltransferase: glyA (Ngar_c32790).
* Hydroxypyruvate <=> D-Glycerate. D-Glycerate + NAD+ <=> Hydroxypyruvate + NADH + H+ (R01388, EC 1.1.1.26). Catalysed by glyoxylate reductase: gyaR (Ngar_c21030).
* D-Ribulose 5-phosphate <=> L-3,4-Dihydroxybutan-2-one 4-phosphate. D-Ribulose 5-phosphate <=> L-3,4-Dihydroxybutan-2-one 4-phosphate + Formate (R07281, EC 4.1.99.12). Catalysed by 3,4-dihydroxy 2-butanone 4-phosphate synthase: ribB (Ngar_c32660).
* 5-Amino-6-(1-D-ribitylamino)uracil + L-3,4-Dihydroxybutan-2-one 4-phosphate <=> 6,7-Dimethyl-8-(D-ribityl)lumazine. 5-Amino-6-(1-D-ribitylamino)uracil + L-3,4-Dihydroxybutan-2-one 4-phosphate <=> 6,7-Dimethyl-8-(D-ribityl)lumazine + 2 H2O + Orthophosphate (R04457, EC 2.5.1.78). Catalysed by 6,7-dimethyl-8-ribityllumazine synthase: ribH (Ngar_c32650).
* 6,7-Dimethyl-8-(D-ribityl)lumazine <=> Riboflavin. 2 6,7-Dimethyl-8-(D-ribityl)lumazine <=> Riboflavin + 5-Amino-6-(1-D-ribitylamino)uracil (R00066, EC 2.5.1.9). Catalysed by riboflavin synthase: ribE (Ngar_c32680).
* FMN <=> FAD. ATP + FMN <=> Diphosphate + FAD (R00161, EC 2.7.7.2). Catalysed by FAD synthetase: Ngar_c19270.
* 1,4-Dihydroxy-2-naphthoate + all-trans-Polyprenyl diphosphate <=> Demethylmenaquinol. all-trans-Polyprenyl diphosphate + 1,4-Dihydroxy-2-naphthoate <=> Demethylmenaquinol + Diphosphate + CO2 (R10757, EC 2.5.1.74). Catalysed by 1,4-dihydroxy-2-naphthoate polyprenyltransferase: menA (Ngar_c16070).
* Demethylmenaquinol <=> Menaquinol. Demethylmenaquinol + S-Adenosyl-L-methionine <=> Menaquinol + S-Adenosyl-L-homocysteine (R09736, EC 2.1.1.163). Catalysed by demethylmenaquinone methyltransferase / 2-methoxy-6-polyprenyl-1,4-benzoquinol methylase: ubiE1 (Ngar_c04400), ubiE2 (Ngar_c21300).
* 4-Hydroxy-3-polyprenylbenzoate <=> 2-Polyprenylphenol. 2-Polyprenylphenol + CO2 <=> 4-Hydroxy-3-polyprenylbenzoate (R04985, EC 4.1.1.98). Catalysed by 4-hydroxy-3-polyprenylbenzoate decarboxylase: ubiD (Ngar_c27050); flavin prenyltransferase: Ngar_c34480.
* 2-Methoxy-6-all-trans-polyprenyl-1,4-benzoquinol <=> 5-Methoxy-2-methyl-3-(all-trans-polyprenyl)benzene-1,4-diol. S-Adenosyl-L-methionine + 2-Methoxy-6-all-trans-polyprenyl-1,4-benzoquinol <=> S-Adenosyl-L-homocysteine + 5-Methoxy-2-methyl-3-(all-trans-polyprenyl)benzene-1,4-diol (R09737, EC 2.1.1.201). Catalysed by demethylmenaquinone methyltransferase / 2-methoxy-6-polyprenyl-1,4-benzoquinol methylase: ubiE1, ubiE2.
* D-Fructose 6-phosphate <=> D-Mannose 6-phosphate. D-Mannose 6-phosphate <=> D-Fructose 6-phosphate (R00772, EC 5.3.1.8). Catalysed by mannose-6-phosphate isomerase: Ngar_c00660, Ngar_c29740.
* D-Mannose 6-phosphate <=> D-Mannose 1-phosphate (R01818, EC 5.4.2.8). Catalysed by phosphomannomutase / phosphoglucomutase: glmM (Ngar_c28320).
* D-Mannose 1-phosphate <=> GDP-mannose. GTP + D-Mannose 1-phosphate <=> Diphosphate + GDP-mannose (R00885, EC 2.7.7.13). Catalysed by mannose-1-phosphate guanylyltransferase: Ngar_c15410.
* Indoleglycerol phosphate <=> Indole. Indoleglycerol phosphate <=> Indole + D-Glyceraldehyde 3-phosphate (R02340, EC 4.2.1.20). Catalysed by tryptophan synthase alpha chain: trpA; tryptophan synthase beta chain: trpB.
* L-Methionine <=> S-Adenosyl-L-methionine. Orthophosphate + Diphosphate + S-Adenosyl-L-methionine <=> ATP + L-Methionine + H2O (R00177, EC 2.5.1.6). Catalysed by S-adenosylmethionine synthetase: metK (Ngar_c18090).
* meso-2,6-Diaminoheptanedioate <=> L-Lysine. meso-2,6-Diaminoheptanedioate <=> L-Lysine + CO2 (R00451, EC 4.1.1.20). Catalysed by diaminopimelate decarboxylase: lysA (Ngar_c30800).
* 3-Methyl-2-oxobutanoic acid <=> 2-Dehydropantoate. 5,10-Methylenetetrahydrofolate + 3-Methyl-2-oxobutanoic acid + H2O <=> Tetrahydrofolate + 2-Dehydropantoate (R01226, EC 2.1.2.11). Catalysed by 3-methyl-2-oxobutanoate hydroxymethyltransferase: panB (Ngar_c11040).
* Prephenate <=> Phenylpyruvate. Prephenate <=> Phenylpyruvate + H2O + CO2 (R01373, EC 4.2.1.51). Catalysed by prephenate dehydratase: pheA (Ngar_c30830).

The pathway described above: Biosynthesis of secondary metabolites - Candidatus Nitrososphaera gargensis
KEGG pathway nga01110
Class: Pathway map
